Folate Metabolism in an organism or community that the file does not name
Subsystem of model_Formicicum_BIT2 (pg42876/Formicicum_project), a genome-scale metabolic model of an organism or community that the file does not name. It holds 4 reactions and 3 genes.
The model file names no subsystems; reactions are grouped by the subsystem or pathway that their identifiers have in BiGG, VMH, KEGG or MetaCyc, so a group may be only a fragment of its pathway.

reaction | equation | compartment | EC | gene rule | PMID
gly_c + nad_c + thf_c → co2_c + mlthf_c + nadh_c + nh4_c | NAD+ + 5,6,7,8-Tetrahydrofolate + Glycine => Ammonium + NADH + CO2 + 5,10-Methylenetetrahydrofolate | cytosol | 1.8.1.4, 1.4.4.2, 2.1.2.10 | - | -
mlthf_c + nad_c → methf_c + nadh_c | NAD+ + 5,10-Methylenetetrahydrofolate => 5,10-Methenyltetrahydrofolate + NADH | cytosol | 1.5.1.15 | EKF86263 | -
h2o_c + methf_c → 5fthf_c + h_c | 5,10-Methenyltetrahydrofolate + H2O => 5-Formyltetrahydrofolate + H+ | cytosol | 2.1.2.10 | EKF86833 | -
gcald_c + h2o_c + nad_c → glyclt_c + 2.0 h_c + nadh_c | NAD+ + H2O + Glycolaldehyde => 2 H+ + NADH + Glycolate | cytosol | 1.2.1.21 | EKF85795 | -